Cysteine and methionine metabolism in Lactobacillus apis
Subsystem of Lactobacillus apis strain Hma11 (Tjmoutinho/Lactobacillus), a genome-scale metabolic model of Lactobacillus apis. It holds 4 reactions and 5 genes.
The model file names no subsystems; reactions are grouped by the subsystem or pathway that their identifiers have in BiGG, VMH, KEGG or MetaCyc, so a group may be only a fragment of its pathway.

reaction | equation | compartment | EC | gene rule | PMID
Methylthioadenosine methylthioribohydrolase | H2O + 5-Methylthioadenosine <-> Adenine + 5-Methylthio-D-ribose | cytosol | 3.2.2.16, 3.2.2.9 | 303541_._3_._peg_._752 and 303541_._3_._peg_._752 | -
S-Adenosyl-L-homocysteine homocysteinylribohydrolase | H2O + S-Adenosyl-homocysteine <-> Adenine + S-Ribosylhomocysteine | cytosol | 3.2.2.9 | 303541_._3_._peg_._752 and 303541_._3_._peg_._752 | -
ATP:L-methionine S-adenosyltransferase | H2O + ATP + L-Methionine -> Phosphate + PPi + S-Adenosyl-L-methionine + H+ | cytosol | 2.5.1.6 | 303541_._3_._peg_._1135 | -
3-Mercaptolactate:NAD+ oxidoreductase | NAD + 3-Mercaptolactate <-> NADH + H+ + Mercaptopyruvate | cytosol | 1.1.1.27 | 303541_._3_._peg_._1328 or 303541_._3_._peg_._345 or 303541_._3_._peg_._907 | -